iJDZ836_M (Fxe/biomodels): genome-scale metabolic model of Neurospora crassa OR74A
File iJDZ836_M.xml in the GitHub repository Fxe/biomodels.

The model has 1461 reactions, 991 metabolites and 826 genes. Metabolites by compartment: cytosol 692, extracellular space 138, glyoxysome 78, mitochondrial lumen 64, nuclear lumen 11, vacuolar lumen 6, periplasmic space (sensu Fungi) 2.
The model file names no subsystems; reactions are grouped by the subsystem or pathway that their identifiers have in BiGG, VMH, KEGG or MetaCyc, so a group may be only a fragment of its pathway.

Subsystems (reactions, genes):
- Reactions with no subsystem: 1091, 657
- Transport: 268, 171
- Exchange and demand reactions: 102, 0

Biomass reaction biomass: 0.00640584 3-phospho-L-serine + 48.0246 ATP + 0.119 N,N'-diacetylchitobiose + 0.2485 1,3-beta-D-glucan + 0.0324 CTP + 0.3634 L-alanyl-tRNAala + 0.2576 L-arginyl-tRNAarg + 0.1564 L-asparaginyl-tRNAasn + 0.2346 L-aspartyl-tRNAasp + 0.046 L-cysteinyl-tRNAcys + 0.1794 L-glutaminyl-tRNAgln + 0.2714 L-glutamyl-tRNAGlu + 0.299 glycyl-tRNAgly + 0.1012 L-histidyl-tRNAhis + 0.184 L-isoleucyl-tRNAile + 0.3496 L-leucyl-tRNAleu + 0.2116 L-lysyl-tRNAlys + 0.092 L-methionyl-tRNAmet + 0.1426 L-phenylalanyl-tRNAphe + 0.2714 L-prolyl-tRNApro + 0.345 L-seryl-tRNAser + 0.253 L-threonyl-tRNAthr + 0.0552 L-tryptophanyl-tRNAtrp + 0.1058 L-tyrosyl-tRNAtyr + 0.253 L-valyl-tRNAval + 0.0091512 1D-myo-inositol (1)-monophosphate + 0.0053 dATP + 0.005 dCTP + 0.005 dGTP + FADH2 + 0.125327 sn-glycerol-3-phosphate + 0.0348 GTP + 0.019656 lanosterol + 0.136398 linoleate + 0.0176551 alpha-linolenate + 0.0491933 oleate + 0.0541483 palmitate + 0.0475862 phosphoryl-choline + 0.0274536 phosphoryl-ethanolamine + 0.0124322 stearate + 0.0053 dTTP + 0.2905 UDP-alpha-N-acetyl-D-glucosamine + 0.0282 UTP + 48 H2O => 48 ADP + 0.3634 tRNAala + 0.2576 tRNAarg + 0.1564 tRNAasn + 0.2346 tRNAasp + 0.046 tRNAcys + FAD + 0.1794 tRNAgln + 0.2714 tRNAGlu + 0.299 tRNAgly + 0.1012 tRNAhis + 0.184 tRNAile + 0.3496 tRNAleu + 0.2116 tRNAlys + 0.092 tRNAmet + 0.1426 tRNAphe + 0.2714 tRNApro + 48 phosphate + 0.345 tRNAser + 0.253 tRNAthr + 0.0552 tRNAtrp + 0.1058 tRNAtyr + 0.253 tRNAval

Biomass reaction FullBiomassCompsition: 0.00621068 3-phospho-L-serine + 48.0246 ATP + 0.119 N,N'-diacetylchitobiose + 0.00084 neurosporaxanthin + 0.00168 beta-carotene + 0.2485 1,3-beta-D-glucan + 0.0015075 omega-hydroxy tetracosanoate + 0.0001005 18-hydroxystearate + 0.001206 20-hydroxyicosanoate + 0.0324 CTP + 0.3634 L-alanyl-tRNAala + 0.2576 L-arginyl-tRNAarg + 0.1564 L-asparaginyl-tRNAasn + 0.2346 L-aspartyl-tRNAasp + 0.046 L-cysteinyl-tRNAcys + 0.1794 L-glutaminyl-tRNAgln + 0.2714 L-glutamyl-tRNAGlu + 0.299 glycyl-tRNAgly + 0.1012 L-histidyl-tRNAhis + 0.184 L-isoleucyl-tRNAile + 0.3496 L-leucyl-tRNAleu + 0.2116 L-lysyl-tRNAlys + 0.092 L-methionyl-tRNAmet + 0.1426 L-phenylalanyl-tRNAphe + 0.2714 L-prolyl-tRNApro + 0.345 L-seryl-tRNAser + 0.253 L-threonyl-tRNAthr + 0.0552 L-tryptophanyl-tRNAtrp + 0.1058 L-tyrosyl-tRNAtyr + 0.253 L-valyl-tRNAval + 0.0126579 1D-myo-inositol (1)-monophosphate + 0.0053 dATP + 0.005 dCTP + 0.005 dGTP + 0.00201 sphinganine + 0.017808 ergosterol + FADH2 + 0.121509 sn-glycerol-3-phosphate + 0.0348 GTP + 0.132343 linoleate + 0.0171507 alpha-linolenate + 0.0478286 oleate + 0.0528001 palmitate + 0.0461365 phosphoryl-choline + 0.0266172 phosphoryl-ethanolamine + 0.000134 4-hydroxysphinganine + 0.001608 sphingosine + 0.012288 stearate + 3.35e-05 lignocerate + 0.0053 dTTP + 0.2905 UDP-alpha-N-acetyl-D-glucosamine + 0.0282 UTP + 48 H2O => 48 ADP + 0.3634 tRNAala + 0.2576 tRNAarg + 0.1564 tRNAasn + 0.2346 tRNAasp + 0.046 tRNAcys + FAD + 0.1794 tRNAgln + 0.2714 tRNAGlu + 0.299 tRNAgly + 0.1012 tRNAhis + 0.184 tRNAile + 0.3496 tRNAleu + 0.2116 tRNAlys + 0.092 tRNAmet + 0.1426 tRNAphe + 0.2714 tRNApro + 48 phosphate + 0.345 tRNAser + 0.253 tRNAthr + 0.0552 tRNAtrp + 0.1058 tRNAtyr + 0.253 tRNAval